Streptomycin biosynthesis in an organism or community that the file does not name
Subsystem of Tepidimicrobiaceae_MAG_08_testmultiplegenomes (TheMEMOLab/SalmonMicrobialGenomeAtlas_SMGA), a genome-scale metabolic model of an organism or community that the file does not name. It holds 5 reactions and 2 genes.
The model file names no subsystems; reactions are grouped by the subsystem or pathway that their identifiers have in BiGG, VMH, KEGG or MetaCyc, so a group may be only a fragment of its pathway.

1. ATP D glucose 6 phosphotransferase (R_rxn00216), EC 2.7.1.1, 2.7.1.2
   ATP + D-Glucose <-> H+ + ADP + D-Glucose 6-phosphate  (cytosol)
   Genes: Tepidimicrobiaceae_MAG_08__testmultiplegenomes.RAST.CDS.151

2. dTTP alpha D glucose 1 phosphate thymidylyltransferase (R_rxn01675), EC 2.7.7.24
   D-Glucose 1-phosphate + DTTP -> Diphosphate + DTDPglucose  (cytosol)
   Genes: Tepidimicrobiaceae_MAG_08__testmultiplegenomes.RAST.CDS.1311

3. dTDPglucose 4 6 hydro lyase (R_rxn01997), EC 4.2.1.46
   DTDPglucose -> H2O + DTDP-4-dehydro-6-deoxy-D-glucose  (cytosol)
   Genes: unknown gene

4. dTDP 4 dehydro 6 deoxy D glucose 3 5 epimerase (R_rxn02000), EC 5.1.3.13
   DTDP-4-dehydro-6-deoxy-D-glucose -> DTDP-4-dehydro-6-deoxy-L-mannose  (cytosol)
   Genes: unknown gene

5. dTDP 6 deoxy L mannose NADP plus 4 oxidoreductase (R_rxn02003), EC 1.1.1.133
   H+ + Nicotinamide adenine dinucleotide phosphate - reduced + DTDP-4-dehydro-6-deoxy-L-mannose -> Nicotinamide adenine dinucleotide phosphate + DTDP-L-rhamnose  (cytosol)
   Genes: unknown gene